E. coli iJR904 (bioasp/meneco-pp): Threonine and Lysine Metabolism
Organism: an organism or community that the file does not name
10 reactions.
The model file names no subsystems; reactions are grouped by the subsystem or pathway that their identifiers have in BiGG, VMH, KEGG or MetaCyc, so a group may be only a fragment of its pathway.

1. Aspartate kinase (ASPK), EC 2.7.2.4
   asp-L + ATP C10H12N5O13P3 <-> ADP C10H12N5O10P2 + 4-Phospho-L-aspartate  (cytosol)

2. Aspartate-semialdehyde dehydrogenase (ASAD), EC 1.2.1.11
   L-Aspartate 4-semialdehyde + NADP+ + Phosphate <-> H+ + NADPH + 4-Phospho-L-aspartate  (cytosol)

3. Dihydrodipicolinate reductase (NADPH) (DHDPRy), EC 1.3.1.26
   2,3-Dihydrodipicolinate + H+ + NADPH -> NADP+ + 2,3,4,5-Tetrahydrodipicolinate  (cytosol)

4. Homoserine dehydrogenase (NADPH) (HSDy), EC 1.1.1.3
   hom-L + NADP+ <-> H+ + NADPH + L-Aspartate 4-semialdehyde  (cytosol)

5. Succinyl-diaminopimelate desuccinylase (SDPDS), EC 3.5.1.18
   H2O + N-Succinyl-LL-2,6-diaminoheptanedioate -> Succinate + 26dap-LL  (cytosol)

6. Diaminopimelate epimerase (DAPE), EC 5.1.1.7
   26dap-LL <-> Meso-2,6-Diaminoheptanedioate  (cytosol)

7. Diaminopimelate decarboxylase (DAPDC), EC 4.1.1.20
   Meso-2,6-Diaminoheptanedioate + H+ -> CO2 + lys-L  (cytosol)

8. Lysine decarboxylase (LYSDC), EC 4.1.1.18
   H+ + lys-L -> CO2 + 1,5-Diaminopentane  (cytosol)

9. Succinyldiaminopimelate transaminase (SDPTA), EC 2.6.1.17
   2-Oxoglutarate + N-Succinyl-LL-2,6-diaminoheptanedioate <-> glu-L + N-Succinyl-2-L-amino-6-oxoheptanedioate  (cytosol)

10. Threonine synthase (THRS), EC 4.2.3.1
   H2O + O-Phospho-L-homoserine -> thr-L + Phosphate  (cytosol)